Phenylpropanoid biosynthesis in Escherichia coli DEC3E
Subsystem of AGORA2 Escherichia coli DEC3E, a genome-scale metabolic model of Escherichia coli DEC3E, version 2.01. It holds 4 reactions and 2 genes.

1. Coniferyl aldehyde:NADP oxidoreductase
   Coniferaldehyde + Water + Nicotinamide adenine dinucleotide phosphate ⇌ Ferulate + 2 proton + Nicotinamide adenine dinucleotide phosphate - reduced  (cytosol)
   Genes: BC54_RS17070 or WP_001299679.1

2. Coniferyl aldehyde:NAD oxidoreductase
   Coniferaldehyde + Water + Nicotinamide adenine dinucleotide ⇌ Ferulate + 2 proton + Nicotinamide adenine dinucleotide - reduced  (cytosol)
   Genes: WP_001299679.1 or BC54_RS17070

3. sinapoyl aldehyde:NADP oxidoreductase
   Water + Nicotinamide adenine dinucleotide phosphate + Sinapaldehyde ⇌ 2 proton + Nicotinamide adenine dinucleotide phosphate - reduced + Sinapate  (cytosol)
   Genes: WP_001299679.1 or BC54_RS17070

4. sinapoyl aldehyde:NAD oxidoreductase
   Water + Nicotinamide adenine dinucleotide + Sinapaldehyde ⇌ 2 proton + Nicotinamide adenine dinucleotide - reduced + Sinapate  (cytosol)
   Genes: WP_001299679.1 or BC54_RS17070